A KEGG organism pathway
Organism: Gordonia pseudamarae (Prokaryotes > Bacteria > Actinomycetota > Gordonia)
Genes are placed on KEGG's reference pathway by orthology. The organism may not use every step.

Reaction sequence 1:
1. Sulfate => Adenylyl sulfate. ATP + Sulfate <=> Diphosphate + Adenylyl sulfate (R00529, EC 2.7.7.4). Catalysed by bifunctional enzyme CysN/CysC: cysC (GII33_06310); sulfate adenylyltransferase subunit 1: GII33_14360; sulfate adenylyltransferase subunit 2: cysD (GII33_06305), cysD (GII33_14355).
2. Adenylyl sulfate => 3'-Phosphoadenylyl sulfate. ATP + Adenylyl sulfate <=> ADP + 3'-Phosphoadenylyl sulfate (R00509, EC 2.7.1.25). Catalysed by bifunctional enzyme CysN/CysC: cysC.
3. 3'-Phosphoadenylyl sulfate => Sulfite. Thioredoxin + 3'-Phosphoadenylyl sulfate <=> Thioredoxin disulfide + Sulfite + Adenosine 3',5'-bisphosphate (R02021, EC 1.8.4.8). Catalysed by phosphoadenosine phosphosulfate reductase: GII33_14350.
4. Sulfite => Hydrogen sulfide. Hydrogen sulfide + 3 NADP+ + 3 H2O <=> Sulfite + 3 NADPH + 3 H+ (R00858, EC 1.8.1.2). Catalysed by sulfite reductase (NADPH) flavoprotein alpha-component: GII33_07945, GII33_17835.

Further reactions:
* Hydrogen sulfide => L-Cysteine. O-Acetyl-L-serine + Hydrogen sulfide <=> L-Cysteine + Acetate (R00897, EC 2.5.1.47). Catalysed by cysteine synthase: GII33_18650.

Other genes on the map:
* GII33_14820: hypothetical protein [K16937; EC 1.8.5.2]

Name of this pathway: Sulfur cycle - Gordonia pseudamarae
KEGG pathway gpd01320
Class: Pathway map

Sulfur is one of the six most common chemical elements CHNOPS that constitute living organisms. This map shows a biogeochemical cycle of sulfur compounds and how different microorganisms are responsible for chemical transformations under different environments including atmospheric, hydrospheric and lithospheric environments. Details of chemical reactions and responsible enzymes are shown in map00920 for Sulfur metabolism. Here chemical transformations are represented by KEGG modules, including sulfur reduction from elemental sulfur to hydrogen sulfide by sulfur-reducing bacteria and archaea, sulfide oxidation from hydrogen sulfide to elemental sulfur by sulfur-oxidizing phototrophs, sulfur oxidataion from thiosulfate to sulfate by sulfur-oxidizing chemotrophs, dissimilatory sulfate reduction by sulfate-reducing bacteria and archaea, and assimilatory sulfate reduction by both prokaryotes and eukaryotes excluding animals.
